AGORA 1.03 Fusobacterium periodonticum 1_1_41FAA: Nucleotide salvage pathway
Organism: Fusobacterium periodonticum 1_1_41FAA
4 reactions and 5 genes.

1. Adenine Phosphoribosyltransferase, EC 2.4.2.7, 2.4.2.8
   Adenine + 5-Phospho-alpha-D-ribose 1-diphosphate -> AMP + Diphosphate  (cytosol)
   Genes: 469621.3.peg.1697 or 469621.3.peg.1971

2. Guanine Phosphoribosyltransferase, EC 2.4.2.22, 2.4.2.7, 2.4.2.8
   Guanine + 5-Phospho-alpha-D-ribose 1-diphosphate -> GMP + Diphosphate  (cytosol)
   Genes: 469621.3.peg.1632

3. Hypoxanthine Phosphoribosyltransferase (Hypoxanthine), EC 2.4.2.8
   Hypoxanthine + 5-Phospho-alpha-D-ribose 1-diphosphate -> IMP + Diphosphate  (cytosol)
   Genes: 469621.3.peg.1632

4. uracil phosphoribosyltransferase, EC 2.4.2.9
   5-Phospho-alpha-D-ribose 1-diphosphate + uracil -> Diphosphate + UMP  (cytosol)
   Genes: 469621.3.peg.685 or (469621.3.peg.685 and 469621.3.peg.940)